Galactose metabolism in Alistipes finegoldii DSM 17242
Subsystem of KBase model GCF_000265365.1, a genome-scale metabolic model of Alistipes finegoldii DSM 17242. It holds 7 reactions and 5 genes.
The model file names no subsystems; reactions are grouped by the subsystem or pathway that their identifiers have in BiGG, VMH, KEGG or MetaCyc, so a group may be only a fragment of its pathway.

1. ATP:D-tagatose-6-phosphate 1-phosphotransferase (rxn02314_c0), EC 2.7.1.11, 2.7.1.144, 2.7.1.56
   ATP + D-Tagatose 6-phosphate ⇌ ADP + H+ + D-Tagatose 1,6-biphosphate  (cytosol)
   Genes: ALFI_RS10870 and ALFI_RS14215
   KEGG R03236

2. UDPglucose 4-epimerase (rxn00214_c0), EC 5.1.3.2
   UDP-glucose ⇌ UDP-galactose  (cytosol)
   Genes: ALFI_RS07165
   KEGG R00291

3. a-galactosidase (stachyose) (rxn02596_c0), EC 3.2.1.22
   H2O + Stachyose → Galactose + Melitose  (cytosol)
   Genes: ALFI_RS07485
   KEGG R06152

4. melibiose galactohydrolase (rxn00817_c0), EC 3.2.1.22
   H2O + Melibiose ⇌ D-Glucose + Galactose  (cytosol)
   Genes: ALFI_RS07485
   KEGG R06091

5. ATP:D-galactose 1-phosphotransferase (rxn00808_c0), EC 2.7.1.6
   ATP + Galactose ⇌ ADP + H+ + D-Galactose 1-phosphate  (cytosol)
   Genes: ALFI_RS12470
   KEGG R01092

6. Raffinose galactohydrolase (rxn00818_c0), EC 3.2.1.22
   H2O + Melitose → Sucrose + Galactose  (cytosol)
   Genes: ALFI_RS07485
   KEGG R06070

7. rxn03838 (rxn03838_c0), EC 3.2.1.22
   H2O + Manninotriose → Galactose + Melibiose  (cytosol)
   Genes: ALFI_RS07485
   KEGG R06096

Genes: ALFI_RS10870, ALFI_RS14215, ALFI_RS07165, ALFI_RS07485, ALFI_RS12470